# Arginine and proline metabolism - Bordetella bronchiseptica MO149
KEGG pathway bbm00330
Organism: Bordetella bronchiseptica MO149 (Prokaryotes > Bacteria > Betaproteobacteria > Bordetella)
Derived from the reference map by orthology, which does not show that the pathway is active here.
Class: Metabolism > Amino acid metabolism

Proline biosynthesis, glutamate => proline (module M00015, complete in this genome)
1) L-Glutamate => L-Glutamyl 5-phosphate. ATP + L-Glutamate <=> ADP + L-Glutamyl 5-phosphate (R00239, EC 2.7.2.11). Catalysed by glutamate 5-kinase: proB (BN115_0297).
2) L-Glutamyl 5-phosphate => L-Glutamate 5-semialdehyde. L-Glutamate 5-semialdehyde + Orthophosphate + NADP+ <=> L-Glutamyl 5-phosphate + NADPH + H+ (R03313, EC 1.2.1.41). Catalysed by glutamate-5-semialdehyde dehydrogenase: proA (BN115_1771).
3) L-Glutamate 5-semialdehyde <=> (S)-1-Pyrroline-5-carboxylate. L-Glutamate 5-semialdehyde <=> (S)-1-Pyrroline-5-carboxylate + H2O (R03314). Non-enzymatic.
4) (S)-1-Pyrroline-5-carboxylate <=> L-Proline. L-Proline + NADP+ <=> (S)-1-Pyrroline-5-carboxylate + NADPH + H+ (R01251, EC 1.5.1.2). Catalysed by pyrroline-5-carboxylate reductase: proC (BN115_2737), proC (BN115_2233).

Proline degradation, proline => glutamate (module M00970, complete in this genome)
1) L-Proline => (S)-1-Pyrroline-5-carboxylate. L-Proline + Quinone <=> (S)-1-Pyrroline-5-carboxylate + Hydroquinone (R01253, EC 1.5.5.2). Catalysed by RHH-type transcriptional regulator, proline utilization regulon repressor / proline dehydrogenase / delta 1-pyrroline-5-carboxylate dehydrogenase: putA (BN115_3011).
2) (S)-1-Pyrroline-5-carboxylate <=> L-Glutamate 5-semialdehyde. L-Glutamate 5-semialdehyde <=> (S)-1-Pyrroline-5-carboxylate + H2O (R03314). Non-enzymatic.
3) L-Glutamate 5-semialdehyde => L-Glutamate. L-Glutamate 5-semialdehyde + NADP+ + H2O <=> L-Glutamate + NADPH + H+ (R13148, EC 1.2.1.88). Catalysed by RHH-type transcriptional regulator, proline utilization regulon repressor / proline dehydrogenase / delta 1-pyrroline-5-carboxylate dehydrogenase: putA.

Proline metabolism (module M00972, partly present)
1) L-Ornithine <=> L-Glutamate 5-semialdehyde. L-Ornithine + 2-Oxoglutarate <=> L-Glutamate 5-semialdehyde + L-Glutamate (R00667, EC 2.6.1.13). Catalysed by ornithine--oxo-acid transaminase: BN115_0802.
2) L-Glutamate 5-semialdehyde <=> (S)-1-Pyrroline-5-carboxylate. L-Glutamate 5-semialdehyde <=> (S)-1-Pyrroline-5-carboxylate + H2O (R03314). Non-enzymatic.
3) (S)-1-Pyrroline-5-carboxylate <=> L-Proline. L-Proline + NAD+ <=> (S)-1-Pyrroline-5-carboxylate + NADH + H+ (R01248, EC 1.5.1.2). Catalysed by pyrroline-5-carboxylate reductase: proC. Alternatively: Reaction R01251 (proC), as in step 4 of module M00015.
4) L-Proline => (S)-1-Pyrroline-5-carboxylate. Reaction R01253 (putA), as in step 1 of module M00970.

Polyamine biosynthesis, arginine => agmatine => putrescine => spermidine (module M00133, partly present)
1) L-Arginine => Agmatine. L-Arginine <=> Agmatine + CO2 (R00566, EC 4.1.1.19). Catalysed by arginine decarboxylase: BN115_0818.
2) Agmatine => Putrescine. Agmatine + H2O <=> Putrescine + Urea (R01157, EC 3.5.3.11). Catalysed by agmatinase: BN115_1378, BN115_2416.
3) New starting compound: S-Adenosyl-L-methionine => S-Adenosylmethioninamine. Reaction R00178. No gene is listed for this step.
4) S-Adenosylmethioninamine + Putrescine => Spermidine. Reaction R01920. No gene is listed for this step.

Further reactions
  N4-Acetylaminobutanal => 4-Acetamidobutanoate. N4-Acetylaminobutanal + NAD+ + H2O <=> 4-Acetamidobutanoate + NADH + H+ (R05050, EC 1.2.1.3). Catalysed by aldehyde dehydrogenase (NAD+): BN115_4622, BN115_0718.
  gamma-Glutamyl-gamma-aminobutyraldehyde => 4-(L-gamma-Glutamylamino)butanoate. gamma-Glutamyl-gamma-aminobutyraldehyde + NAD+ + H2O <=> 4-(L-gamma-Glutamylamino)butanoate + NADH + H+ (R07417, EC 1.2.1.99). Catalysed by 4-(gamma-glutamylamino)butanal dehydrogenase: aldH (BN115_2476), BN115_3160.
  gamma-Glutamyl-gamma-aminobutyraldehyde => 4-(L-gamma-Glutamylamino)butanoate. gamma-Glutamyl-gamma-aminobutyraldehyde + NADP+ + H2O <=> 4-(L-gamma-Glutamylamino)butanoate + NADPH + H+ (R07418, EC 1.2.1.99). Catalysed by 4-(gamma-glutamylamino)butanal dehydrogenase: aldH, BN115_3160.
  L-Arginine => L-Ornithine. L-Arginine + H2O <=> L-Ornithine + Urea (R00551, EC 3.5.3.1). Catalysed by arginase: BN115_0803.
  4-Guanidinobutanamide => 4-Guanidinobutanoate. 4-Guanidinobutanamide + H2O <=> 4-Guanidinobutanoate + Ammonia (R03180, EC 3.5.1.4). Catalysed by amidase: BN115_4641, BN115_3800, BN115_2629, BN115_1769, BN115_0612.
  Octopine => L-Arginine. Octopine + H2O + Acceptor <=> L-Arginine + Pyruvate + Reduced acceptor (R12707). Catalysed by octopine oxidase subunit A: BN115_0947; octopine oxidase subunit B: BN115_0949.
  4-Aminobutyraldehyde => 4-Aminobutanoate. 4-Aminobutyraldehyde + NADP+ + H2O <=> 4-Aminobutanoate + NADPH + H+ (R01986, EC 1.2.1.3). Catalysed by aldehyde dehydrogenase (NAD+): BN115_4622, BN115_0718.
  4-Aminobutyraldehyde => 4-Aminobutanoate. 4-Aminobutyraldehyde + NAD+ + H2O <=> 4-Aminobutanoate + NADH + H+ (R02549, EC 1.2.1.3). Catalysed by aldehyde dehydrogenase (NAD+): BN115_4622, BN115_0718.
  Carboxyspermidine => Spermidine. Carboxyspermidine <=> Spermidine + CO2 (R09081, EC 4.1.1.96). Catalysed by carboxynorspermidine decarboxylase: nspC (BN115_3807).
  Creatinine <=> Creatine. Creatinine + H2O <=> Creatine (R01884, EC 3.5.2.10). Catalysed by creatinine amidohydrolase: BN115_1486.
  N-Methylhydantoin <=> N-Carbamoylsarcosine. ATP + N-Methylhydantoin + 2 H2O <=> ADP + Orthophosphate + N-Carbamoylsarcosine (R03187, EC 3.5.2.14). Catalysed by N-methylhydantoinase A: hyuA (BN115_3530), hyuA (BN115_0304), hyuA (BN115_1451), BN115_3294; N-methylhydantoinase B: hyuB (BN115_3531), hyuB (BN115_0305), hyuB (BN115_1452), BN115_3295.
  L-Glutamate 5-semialdehyde => L-Glutamate. L-Glutamate 5-semialdehyde + NAD+ + H2O <=> L-Glutamate + NADH + H+ (R00245, EC 1.2.1.88). Catalysed by RHH-type transcriptional regulator, proline utilization regulon repressor / proline dehydrogenase / delta 1-pyrroline-5-carboxylate dehydrogenase: putA.
  (S)-1-Pyrroline-5-carboxylate => L-Glutamate. (S)-1-Pyrroline-5-carboxylate + NAD+ + 2 H2O <=> L-Glutamate + NADH + H+ (R00707, EC 1.2.1.88). Catalysed by RHH-type transcriptional regulator, proline utilization regulon repressor / proline dehydrogenase / delta 1-pyrroline-5-carboxylate dehydrogenase: putA.
  L-1-Pyrroline-3-hydroxy-5-carboxylate => Hydroxyproline. Hydroxyproline + NAD+ <=> L-1-Pyrroline-3-hydroxy-5-carboxylate + NADH + H+ (R03291, EC 1.5.1.2). Catalysed by pyrroline-5-carboxylate reductase: proC.
  L-1-Pyrroline-3-hydroxy-5-carboxylate => Hydroxyproline. Hydroxyproline + NADP+ <=> L-1-Pyrroline-3-hydroxy-5-carboxylate + NADPH + H+ (R03293, EC 1.5.1.2). Catalysed by pyrroline-5-carboxylate reductase: proC.
  L-4-Hydroxyglutamate semialdehyde => L-erythro-4-Hydroxyglutamate. L-erythro-4-Hydroxyglutamate + NADH + H+ <=> L-4-Hydroxyglutamate semialdehyde + NAD+ + H2O (R05051, EC 1.2.1.88). Catalysed by RHH-type transcriptional regulator, proline utilization regulon repressor / proline dehydrogenase / delta 1-pyrroline-5-carboxylate dehydrogenase: putA.
  L-erythro-4-Hydroxyglutamate => (4R)-4-Hydroxy-2-oxoglutarate. L-erythro-4-Hydroxyglutamate + 2-Oxoglutarate <=> (4R)-4-Hydroxy-2-oxoglutarate + L-Glutamate (R05052, EC 2.6.1.1). Catalysed by aspartate aminotransferase: aatA (BN115_4399), aatB (BN115_0995), aspC (BN115_1845), BN115_3293, aatB (BN115_0661).
  L-erythro-4-Hydroxyglutamate => (4R)-4-Hydroxy-2-oxoglutarate. D-Aspartate + (4R)-4-Hydroxy-2-oxoglutarate <=> Oxaloacetate + L-erythro-4-Hydroxyglutamate (R05053, EC 2.6.1.21). Catalysed by D-alanine transaminase: BN115_0158, BN115_0319.
  L-1-Pyrroline-3-hydroxy-5-carboxylate => L-erythro-4-Hydroxyglutamate. L-1-Pyrroline-3-hydroxy-5-carboxylate + NAD+ + 2 H2O <=> L-erythro-4-Hydroxyglutamate + NADH + H+ (R04444, EC 1.2.1.88). Catalysed by RHH-type transcriptional regulator, proline utilization regulon repressor / proline dehydrogenase / delta 1-pyrroline-5-carboxylate dehydrogenase: putA.
  L-1-Pyrroline-3-hydroxy-5-carboxylate => L-erythro-4-Hydroxyglutamate. L-1-Pyrroline-3-hydroxy-5-carboxylate + NADP+ + 2 H2O <=> L-erythro-4-Hydroxyglutamate + NADPH + H+ (R04445, EC 1.2.1.88). Catalysed by RHH-type transcriptional regulator, proline utilization regulon repressor / proline dehydrogenase / delta 1-pyrroline-5-carboxylate dehydrogenase: putA.
  Peptide => L-Proline. Peptide + H2O <=> L-Proline + Peptide (R00135, EC 3.4.11.5). Catalysed by proline iminopeptidase: BN115_0484.
  Carboxynorspermidine => Norspermidine. Carboxynorspermidine <=> Norspermidine + CO2 (R09082, EC 4.1.1.96). Catalysed by carboxynorspermidine decarboxylase: nspC.

Modules complete in this genome
  Proline biosynthesis, glutamate => proline (M00015)
  Proline degradation, proline => glutamate (M00970)
